Glycolysis/gluconeogenesis in Escherichia coli MS 84 1
Subsystem of AGORA2 Escherichia coli MS 84 1, a genome-scale metabolic model of Escherichia coli MS 84 1, version 2.01. It holds 38 reactions and 70 genes.

- Water + Salicin 6-phosphate → 2-(Hydroxymethyl)phenol + D-Glucose 6-phosphate in the cytosol. 6-phospho-beta-glucosidase (EC 3.2.1.86), encoded by HMPREF9536_RS05695 or WP_000643227.1 or WP_000078722.1 or HMPREF9536_RS16505 or WP_000012618.1 or WP_000110363.1 or WP_001363803.1 or HMPREF9536_RS19950.
- D-Glucose 6-phosphate ⇌ beta-D-glucose 6-phosphate in the cytosol. alpha-D-Glucose 6-phosphate ketol-isomerase (EC 5.3.1.9), encoded by WP_000789985.1 or HMPREF9536_RS06645.
- beta-D-glucose 6-phosphate ⇌ D-Fructose 6-phosphate in the cytosol. beta-D-Glucose 6-phosphate ketol-isomerase (EC 5.3.1.9), encoded by HMPREF9536_RS06645 or WP_000789985.1.
- ATP + D-Fructose 6-phosphate → ADP + D-Fructose 1,6-bisphosphate + proton in the cytosol. Phosphofructokinase (EC 2.7.1.11), encoded by 749533.3.2683_23.peg or 749533.3.3980_22.peg.
- D-Fructose 1,6-bisphosphate ⇌ Dihydroxyacetone phosphate + Glyceraldehyde 3-phosphate in the cytosol. Fructose-Bisphosphate Aldolase (EC 4.1.2.13), encoded by 749533.3.417_4.peg or 749533.3.4455_5.peg.
- Dihydroxyacetone phosphate ⇌ Glyceraldehyde 3-phosphate in the cytosol. Triose-Phosphate Isomerase (EC 5.3.1.1), encoded by 749533.3.3984_45.peg.
- Glyceraldehyde 3-phosphate + Nicotinamide adenine dinucleotide + hydrogenphosphate ⇌ 3-Phospho-D-glyceroyl phosphate + proton + Nicotinamide adenine dinucleotide - reduced in the cytosol. Glyceraldehyde-3-Phosphate Dehydrogenase (EC 1.2.1.12, 1.2.1.59), encoded by 749533.3.2742_11.peg or 749533.3.42_11.peg.
- 3-Phospho-D-glyceroyl phosphate + Water → 3-Phospho-D-glycerate + proton + hydrogenphosphate in the cytosol. Acylphosphatase (EC 3.6.1.7), encoded by HMPREF9536_RS0125165.
- 3-Phospho-D-glycerate + ATP ⇌ 3-Phospho-D-glyceroyl phosphate + ADP in the cytosol. Phosphoglycerate Kinase (EC 2.7.2.3), encoded by 749533.3.4454_30.peg.
- 3-Phospho-D-glyceroyl phosphate ⇌ 2,3-bisphosphonato-D-glycerate(5-) + proton in the cytosol. Diphosphoglyceromutase (EC 5.4.2.4), encoded by HMPREF9536_RS16105.
- D-Glycerate 2-phosphate ⇌ 3-Phospho-D-glycerate in the cytosol. Phosphoglycerate Mutase (EC 5.4.2.1, 5.4.2.11, 5.4.2.12), encoded by 749533.3.3268_33.peg or 749533.3.4701_33.peg or 749533.3.5283_34.peg.
- D-Fructose 1,6-bisphosphate + Water → D-Fructose 6-phosphate + hydrogenphosphate in the cytosol. Fructose-Bisphosphatase (EC 3.1.3.11), encoded by 749533.3.3863_8.peg or 749533.3.3990_10.peg or 749533.3.4444_10.peg.
- D-Glucose 6-phosphate ⇌ D-Fructose 6-phosphate in the cytosol. Glucose-6-Phosphate Isomerase (EC 5.3.1.9), encoded by 749533.3.4052_27.peg.
- beta D-Glucose 1-phosphate ⇌ beta-D-glucose 6-phosphate in the cytosol. phosphoglucomutase (EC 5.4.2.2), encoded by (HMPREF9536_RS11720 or WP_000775801.1) or (HMPREF9536_RS11720 or WP_000775801.1).
- D-Glucose 1-phosphate ⇌ D-Glucose 6-phosphate in the cytosol. Phosphoglucomutase (EC 5.4.2.2, 5.4.2.5, 5.4.2.8), encoded by (HMPREF9536_RS00190 or WP_000974363.1) or (WP_000775801.1 or HMPREF9536_RS11720).
- Water + Salicin 6-phosphate → 2-(Hydroxymethyl)phenol + beta-D-glucose 6-phosphate in the cytosol. Salicin 6 phosphate glucohydrolase (EC 3.2.1.86), encoded by HMPREF9536_RS04675 or (WP_000643227.1 or HMPREF9536_RS05695 or WP_000078722.1 or HMPREF9536_RS16505 or WP_000012618.1 or WP_000110363.1 or WP_001363803.1 or HMPREF9536_RS19950) or (HMPREF9536_RS05695 or WP_000643227.1 or WP_000078722.1 or WP_000012618.1 or HMPREF9536_RS16505 or WP_001363803.1 or HMPREF9536_RS19950 or WP_000110363.1).
- Arbutin 6-phosphate + Water → D-Glucose 6-phosphate + Hydroquinone in the cytosol. Arbutin 6-phosphate glucohydrolase (EC 3.2.1.86), encoded by WP_001363803.1 or HMPREF9536_RS19950 or WP_000110363.1 or WP_000012618.1 or HMPREF9536_RS16505 or WP_000078722.1 or HMPREF9536_RS05695 or WP_000643227.1.
- Arbutin 6-phosphate + Water → beta-D-glucose 6-phosphate + Hydroquinone in the cytosol. Arbutin 6-phosphate glucohydrolase (EC 3.2.1.86), encoded by HMPREF9536_RS04675 or (WP_000078722.1 or WP_000643227.1 or HMPREF9536_RS05695 or WP_001363803.1 or HMPREF9536_RS19950 or WP_000110363.1 or WP_000012618.1 or HMPREF9536_RS16505) or (HMPREF9536_RS16505 or WP_000012618.1 or WP_000110363.1 or HMPREF9536_RS19950 or WP_001363803.1 or WP_000643227.1 or HMPREF9536_RS05695 or WP_000078722.1).
- alpha-D-Hexose 1-phosphate ⇌ alpha-D-Hexose 6-phosphate in the cytosol. alpha-D-Hexose 1-phosphate 1,6-phosphomutase, encoded by WP_000775801.1 or HMPREF9536_RS11720.
- Ethanol + Nicotinamide adenine dinucleotide ⇌ Acetaldehyde + proton + Nicotinamide adenine dinucleotide - reduced in the cytosol. alcohol dehydrogenase (ethanol) (EC 1.1.1.1, 1.1.1.71), encoded by (HMPREF9536_RS07420 or HMPREF9536_RS02440 or WP_000737352.1 or HMPREF9536_RS20870 or HMPREF9536_RS15115 or WP_000855625.1 or WP_024199058.1 or HMPREF9536_RS18155) or (HMPREF9536_RS20870 or WP_000855625.1 or HMPREF9536_RS15115 or WP_024199058.1 or HMPREF9536_RS18155 or HMPREF9536_RS07420 or HMPREF9536_RS02440 or WP_000737352.1).
- Acetaldehyde + Water + Nicotinamide adenine dinucleotide → Acetate + 2 proton + Nicotinamide adenine dinucleotide - reduced in the cytosol. Aldehyde Dehydrogenase (Acetaldehyde, NAD) (EC 1.2.1.3, 1.2.1.5), encoded by WP_001075711.1 or WP_000115944.1 or WP_001323994.1 or WP_000183978.1.
- Acetate + ATP + Coenzyme A → Acetyl-CoA + AMP + Diphosphate in the cytosol. Acetyl Coenzyme A Synthetase (EC 6.2.1.1), encoded by WP_000078239.1 or HMPREF9536_RS06375.
- S-Acetyldihydrolipoamide + Coenzyme A ⇌ Acetyl-CoA + dihydrolipoamide in the cytosol. pyruvate dehydrogenase (dihydrolipoamide) reversible (EC 2.3.1.12), encoded by HMPREF9536_RS09740.
- dihydrolipoamide + Nicotinamide adenine dinucleotide → proton + lipoamide + Nicotinamide adenine dinucleotide - reduced in the cytosol. pyruvate dehydrogenase (dihydrolipoamide dehydrogenase) (EC 1.8.1.4), encoded by HMPREF9536_RS09735 or HMPREF9536_RS09735 or HMPREF9536_RS18055.
- D-Glyceraldehyde + Water + Nicotinamide adenine dinucleotide → D-glycerate + 2 proton + Nicotinamide adenine dinucleotide - reduced in the cytosol. aldehyde dehydrogenase D glyceraldehyde NAD, encoded by WP_001323994.1 or WP_000115944.1 or WP_000183978.1 or WP_001075711.1.
- 6-Phospho-beta-D-glucosyl-(1,4)-D-glucose + Water → D-Glucose 6-phosphate + D-glucose in the cytosol. 6-phospho-beta-glucosidase (EC 3.2.1.86), encoded by (HMPREF9536_RS05695 or WP_000643227.1 or WP_000078722.1 or HMPREF9536_RS16505 or WP_000012618.1 or WP_000110363.1 or HMPREF9536_RS19950 or WP_001363803.1) or (HMPREF9536_RS19950 or WP_001363803.1 or WP_000110363.1 or WP_000012618.1 or HMPREF9536_RS16505 or WP_000078722.1 or HMPREF9536_RS05695 or WP_000643227.1).
- beta D-glucose ⇌ D-glucose in the cytosol. aldose 1-epimerase (glucose), reversible (EC 5.1.3.3), encoded by (HMPREF9536_RS03695 or WP_001167553.1) or HMPREF9536_RS03680.
- ATP + D-glucose → ADP + D-Glucose 6-phosphate + proton in the cytosol. Hexokinase (D-Glucose:ATP) (EC 2.7.1.1, 2.7.1.2), encoded by HMPREF9536_RS19465 or WP_000170352.1.
- D-Glycerate 2-phosphate ⇌ Water + Phosphoenolpyruvate in the cytosol. Enolase (EC 4.2.1.11), encoded by 749533.3.4126_3.peg.
- ADP + proton + Phosphoenolpyruvate → ATP + Pyruvate in the cytosol. Pyruvate Kinase (EC 2.7.1.40), encoded by 749533.3.2460_36.peg or 749533.3.2635_36.peg.
- L-lactate + Nicotinamide adenine dinucleotide ⇌ proton + Nicotinamide adenine dinucleotide - reduced + Pyruvate in the cytosol. L-Lactate Dehydrogenase (EC 1.1.1.27), encoded by HMPREF9536_RS01075 or HMPREF9536_RS01075.
- ATP + Water + Pyruvate → AMP + 2 proton + Phosphoenolpyruvate + hydrogenphosphate in the cytosol. phosphoenolpyruvate synthase (EC 2.7.9.2), encoded by WP_000069375.1 or HMPREF9536_RS13515.
- ATP + D-Fructose 1-phosphate → ADP + D-Fructose 1,6-bisphosphate + proton in the cytosol. fructose-1-phosphate kinase (EC 2.7.1.56), encoded by ((WP_000091263.1 or HMPREF9536_RS23250) and unknown gene) or (HMPREF9536_RS03690 or WP_000053398.1).
- D-Glucose 1-phosphate + Water → D-glucose + hydrogenphosphate in the cytosol. Glucose-1-phosphatase, irreversible, encoded by HMPREF9536_RS20725.
- ATP + D-Glucose 1-phosphate + proton → ADP alpha-D-glucoside(2-) + Diphosphate in the cytosol. glucose-1-phosphate adenylyltransferase (EC 2.7.7.27), encoded by (WP_000253984.1 or HMPREF9536_RS01970) and unknown gene.
- ATP + beta D-glucose → ADP + beta-D-glucose 6-phosphate + proton in the cytosol. ATPD-glucose 6-phosphotransferase (EC 2.7.1.1), encoded by WP_000170352.1 or HMPREF9536_RS19465.
- 3-Phospho-D-erythronate ⇌ Water + Phosphoenol-4-deoxy-3-tetrulosonate in the cytosol. 3-Phospho-D-erythronate hydro-lyase, encoded by WP_001255632.1 or HMPREF9536_RS17135.
- ATP + D-Tagatose 6-phosphate → ADP + proton + D-Tagatose 1,6-biphosphate in the cytosol. Phosphofructokinase (EC 2.7.1.11), encoded by (unknown gene and (WP_000091263.1 or HMPREF9536_RS23250)) or HMPREF9536_RS06945 or (WP_000053398.1 or HMPREF9536_RS03690).

Genes: HMPREF9536_RS05695, WP_000643227.1, WP_000078722.1, HMPREF9536_RS16505, WP_000012618.1, WP_000110363.1, WP_001363803.1, HMPREF9536_RS19950, HMPREF9536_RS04675, WP_000078239.1, HMPREF9536_RS06375, HMPREF9536_RS0125165, WP_000775801.1, HMPREF9536_RS11720, HMPREF9536_RS07420, HMPREF9536_RS02440, WP_000737352.1, HMPREF9536_RS20870, HMPREF9536_RS15115, WP_000855625.1, WP_024199058.1, HMPREF9536_RS18155, WP_001075711.1, WP_000115944.1, WP_001323994.1, WP_000183978.1, HMPREF9536_RS16105, 749533.3.4126_3.peg, 749533.3.417_4.peg, 749533.3.4455_5.peg, 749533.3.3863_8.peg, 749533.3.3990_10.peg, 749533.3.4444_10.peg, WP_000091263.1, HMPREF9536_RS23250, HMPREF9536_RS03690, WP_000053398.1, HMPREF9536_RS20725, WP_000789985.1, HMPREF9536_RS06645, HMPREF9536_RS03695, WP_001167553.1, HMPREF9536_RS03680, 749533.3.2742_11.peg, 749533.3.42_11.peg, WP_000253984.1, HMPREF9536_RS01970, HMPREF9536_RS19465, WP_000170352.1, HMPREF9536_RS01075, HMPREF9536_RS09740, HMPREF9536_RS09735, HMPREF9536_RS18055, WP_001255632.1, HMPREF9536_RS17135, 749533.3.2683_23.peg, 749533.3.3980_22.peg, HMPREF9536_RS06945, 749533.3.4052_27.peg, 749533.3.4454_30.peg, 749533.3.3268_33.peg, 749533.3.4701_33.peg, 749533.3.5283_34.peg, HMPREF9536_RS00190, WP_000974363.1, WP_000069375.1, HMPREF9536_RS13515, 749533.3.2460_36.peg, 749533.3.2635_36.peg, 749533.3.3984_45.peg